Cardiolipin Biosynthesis CL(22:5(7Z,10Z,13Z,16Z,19Z)/16:0/22:5(7Z,10Z,13Z,16Z,19Z)/16:0) (SMP0072458, PW073474)

Organism: Mus musculus
Category: Metabolite Pathway / Metabolic
Propagated by homology from SMP0030040

Description:
Cardiolipin (CL) is an important component of the inner mitochondrial membrane where it constitutes about 20% of the total lipid composition. It is essential for the optimal function of numerous enzymes that are involved in mitochondrial energy metabolism (Wikipedia). Cardiolipin biosynthesis occurs mainly in the mitochondria, but there also exists an alternative synthesis route for CDP-diacylglycerol that takes place in the endoplasmic reticulum. This second route may supplement this pathway. All membrane-localized enzymes are coloured dark green in the image. First, dihydroxyacetone phosphate (or glycerone phosphate) from glycolysis is used by the cytosolic enzyme glycerol-3-phosphate dehydrogenase [NAD(+)] to synthesize sn-glycerol 3-phosphate. Second, the mitochondrial outer membrane enzyme glycerol-3-phosphate acyltransferase esterifies an acyl-group to the sn-1 position of sn-glycerol 3-phosphate to form 1-acyl-sn-glycerol 3-phosphate (lysophosphatidic acid or LPA). Third, the enzyme 1-acyl-sn-glycerol-3-phosphate acyltransferase converts LPA into phosphatidic acid (PA or 1,2-diacyl-sn-glycerol 3-phosphate) by esterifying an acyl-group to the sn-2 position of the glycerol backbone. PA is then transferred to the inner mitochondrial membrane to continue cardiolipin synthesis. Fourth, magnesium-dependent phosphatidate cytidylyltransferase catalyzes the conversion of PA into CDP-diacylglycerol. Fifth, CDP-diacylglycerol--glycerol-3-phosphate 3-phosphatidyltransferase synthesizes phosphatidylglycerophosphate (PGP). Sixth, phosphatidylglycerophosphatase and protein-tyrosine phosphatase dephosphorylates PGP to form phosphatidylglycerol (PG). Last, cardiolipin synthase catalyzes the synthesis of cardiolipin by transferring a phosphatidyl group from a second CDP-diacylglycerol to PG. It requires a divalent metal cation cofactor.

Steps:
1. NADH + Dihydroxyacetone phosphate + Hydrogen Ion => NAD + Glycerol 3-phosphate; catalysed by Glycerol-3-phosphate dehydrogenase [NAD(+)], cytoplasmic (Gpd1)
2. Clupanodonoyl-CoA + Glycerol 3-phosphate => Coenzyme A + LPA(22:5(7Z,10Z,13Z,16Z,19Z)/0:0); catalysed by Glycerol-3-phosphate acyltransferase 1, mitochondrial (Gpam)
3. Palmityl-CoA + LPA(22:5(7Z,10Z,13Z,16Z,19Z)/0:0) => Coenzyme A + PA(22:5(7Z,10Z,13Z,16Z,19Z)/16:0); catalysed by 1-acyl-sn-glycerol-3-phosphate acyltransferase epsilon (Agpat5)
4. Transport: PA(22:5(7Z,10Z,13Z,16Z,19Z)/16:0) [Mitochondrial Outer Membrane] => PA(22:5(7Z,10Z,13Z,16Z,19Z)/16:0) [Mitochondrial Inner Membrane]
5. Cytidine triphosphate + PA(22:5(7Z,10Z,13Z,16Z,19Z)/16:0) => Pyrophosphate + CDP-DG(22:5(7Z,10Z,13Z,16Z,19Z)/16:0); catalysed by Phosphatidate cytidylyltransferase 2 (Cds2); EC 2.7.7.41
6. Glycerol 3-phosphate + CDP-DG(22:5(7Z,10Z,13Z,16Z,19Z)/16:0) => Cytidine monophosphate + PGP(22:5(7Z,10Z,13Z,16Z,19Z)/16:0); catalysed by CDP-diacylglycerol--glycerol-3-phosphate 3-phosphatidyltransferase, mitochondrial (Pgs1); EC 2.7.8.5
7. PGP(22:5(7Z,10Z,13Z,16Z,19Z)/16:0) + Water => PG(22:5(7Z,10Z,13Z,16Z,19Z)/16:0) + Phosphate; catalysed by Phosphatidylglycerophosphatase and protein-tyrosine phosphatase 1 (Ptpmt1)
8. PG(22:5(7Z,10Z,13Z,16Z,19Z)/16:0) + CDP-DG(22:5(7Z,10Z,13Z,16Z,19Z)/16:0) => Cytidine monophosphate + CL(22:5(7Z,10Z,13Z,16Z,19Z)/16:0/22:5(7Z,10Z,13Z,16Z,19Z)/16:0); catalysed by Cardiolipin synthase (CMP-forming) (Crls1)

Linked pathways:
Glycolysis via Dihydroxyacetone phosphate

Proteins:
Glycerol-3-phosphate acyltransferase 1, mitochondrial (Gpam, Q61586); Phosphatidylglycerophosphatase and protein-tyrosine phosphatase 1 (Ptpmt1, Q66GT5); CDP-diacylglycerol--glycerol-3-phosphate 3-phosphatidyltransferase, mitochondrial (Pgs1, Q8BHF7); Phosphatidate cytidylyltransferase 2 (Cds2, Q99L43); 1-acyl-sn-glycerol-3-phosphate acyltransferase epsilon (Agpat5, Q9D1E8); Cardiolipin synthase (CMP-forming) (Crls1, Q80ZM8); Glycerol-3-phosphate dehydrogenase [NAD(+)], cytoplasmic (Gpd1, P13707)

Metabolites:
CDP-DG(22:5(7Z,10Z,13Z,16Z,19Z)/16:0); CL(22:5(7Z,10Z,13Z,16Z,19Z)/16:0/22:5(7Z,10Z,13Z,16Z,19Z)/16:0); Clupanodonoyl-CoA; Coenzyme A; Cytidine monophosphate; Cytidine triphosphate; Dihydroxyacetone phosphate; Glycerol 3-phosphate; Hydrogen Ion; LPA(22:5(7Z,10Z,13Z,16Z,19Z)/0:0); NAD; NADH; PA(22:5(7Z,10Z,13Z,16Z,19Z)/16:0); PG(22:5(7Z,10Z,13Z,16Z,19Z)/16:0); PGP(22:5(7Z,10Z,13Z,16Z,19Z)/16:0); Palmityl-CoA; Phosphate; Pyrophosphate; Water

References:
PMID 22409430